One subsystem of Lactobacillus fermentum strain UCO-979C (Tjmoutinho/Lactobacillus), a genome-scale metabolic model of Limosilactobacillus fermentum: 6 reactions and 5 genes.
The model file names no subsystems; reactions are grouped by the subsystem or pathway that their identifiers have in BiGG, VMH, KEGG or MetaCyc, so a group may be only a fragment of its pathway.

1. alpha,alpha-Trehalose:orthophosphate beta-D-glucosyltransferase, EC 2.4.1.64
   Phosphate + TRHL <=> D-Glucose + beta-D-Glucose 1-phosphate  (cytosol)
   Genes: 1613__SBML_DOT#SBML_DOT__peg_._1716

2. Maltose:phosphate 1-beta-D-glucosyltransferase, EC 2.4.1.8
   Phosphate + Maltose <=> D-Glucose + beta-D-Glucose 1-phosphate  (cytosol)
   Genes: 1613__SBML_DOT#SBML_DOT__peg_._1716

3. alpha,alpha-Trehalose-6-phosphate phosphoglucohydrolase, EC 3.2.1.122, 3.2.1.93
   H2O + Trehalose 6-phosphate <=> D-Glucose + D-glucose-6-phosphate  (cytosol)
   Genes: 1613__SBML_DOT#SBML_DOT__peg_._2073 or 1613__SBML_DOT#SBML_DOT__peg_._2074

4. Maltodextrin glucosidase (maltotriose), EC 2.4.1.8, 3.2.1.20
   H2O + Amylotriose <=> D-Glucose + Maltose  (cytosol)
   Genes: 1613__SBML_DOT#SBML_DOT__peg_._1364

5. maltose glucohydrolase, EC 3.2.1.20
   H2O + Maltose => 2 D-Glucose  (cytosol)
   Genes: 1613__SBML_DOT#SBML_DOT__peg_._1364

6. beta-D-Glucose 1-phosphate 1,6-phosphomutase, EC 5.4.2.6
   beta-D-Glucose 1-phosphate <=> beta-D-Glucose 6-phosphate  (cytosol)
   Genes: 1613__SBML_DOT#SBML_DOT__peg_._1718 or 1613__SBML_DOT#SBML_DOT__peg_._1718

Genes: 1613__SBML_DOT#SBML_DOT__peg_._1364, 1613__SBML_DOT#SBML_DOT__peg_._1716, 1613__SBML_DOT#SBML_DOT__peg_._1718, 1613__SBML_DOT#SBML_DOT__peg_._2073, 1613__SBML_DOT#SBML_DOT__peg_._2074

Subsystem: Starch and sucrose metabolism